A KEGG organism pathway
Organism: Pseudonocardia sp. EC080610-09 (Prokaryotes > Bacteria > Actinomycetota > Pseudonocardia)
Projected from a reference pathway through KEGG orthologs, so not all of it need apply to this organism.

Reaction sequence 1 (genes listed for only part of it)
Step 1: Palmitoyl-CoA => trans-Hexadec-2-enoyl-CoA. Palmitoyl-CoA + FAD <=> trans-Hexadec-2-enoyl-CoA + FADH2 (R01279, EC 1.3.8.7, 1.3.8.8). Catalysed by acyl-CoA dehydrogenase: AD006_00390, AD006_05350, AD006_07545, AD006_08455, AD006_15695, AD006_16065, AD006_17235, AD006_17630, AD006_18505, AD006_20165, AD006_28220, AD006_28485, AD006_28705, AD006_32105; long-chain-acyl-CoA dehydrogenase: AD006_22570, AD006_28150, AD006_31825.
Step 2: trans-Hexadec-2-enoyl-CoA <=> (S)-3-Hydroxyhexadecanoyl-CoA. (S)-3-Hydroxyhexadecanoyl-CoA <=> trans-Hexadec-2-enoyl-CoA + H2O (R04738, EC 4.2.1.17). Catalysed by enoyl-CoA hydratase: AD006_08995, AD006_11245, AD006_20125; 3-hydroxyacyl-CoA dehydrogenase / enoyl-CoA hydratase / 3-hydroxybutyryl-CoA epimerase: AD006_02565, AD006_31835.
Step 3: (S)-3-Hydroxyhexadecanoyl-CoA <=> 3-Oxopalmitoyl-CoA. (S)-3-Hydroxyhexadecanoyl-CoA + NAD+ <=> 3-Oxopalmitoyl-CoA + NADH + H+ (R04737, EC 1.1.1.35). Catalysed by 3-hydroxyacyl-CoA dehydrogenase / enoyl-CoA hydratase / 3-hydroxybutyryl-CoA epimerase: AD006_02565, AD006_31835.
Step 4: 3-Oxopalmitoyl-CoA <=> Tetradecanoyl-CoA + Acetyl-CoA. Tetradecanoyl-CoA + Acetyl-CoA <=> CoA + 3-Oxopalmitoyl-CoA (R03991, EC 2.3.1.16). Catalysed by acetyl-CoA acyltransferase: AD006_15935, AD006_27340, AD006_28160, AD006_31680.
Step 5: Tetradecanoyl-CoA => trans-Tetradec-2-enoyl-CoA. Tetradecanoyl-CoA + FAD <=> trans-Tetradec-2-enoyl-CoA + FADH2 (R03990, EC 1.3.8.7, 1.3.8.8). Catalysed by acyl-CoA dehydrogenase: AD006_00390, AD006_05350, AD006_07545, AD006_08455, AD006_15695, AD006_16065, AD006_17235, AD006_17630, AD006_18505, AD006_20165, AD006_28220, AD006_28485, AD006_28705, AD006_32105; long-chain-acyl-CoA dehydrogenase: AD006_22570, AD006_28150, AD006_31825.
Step 6: trans-Tetradec-2-enoyl-CoA <=> (S)-3-Hydroxytetradecanoyl-CoA. (S)-3-Hydroxytetradecanoyl-CoA <=> trans-Tetradec-2-enoyl-CoA + H2O (R04740, EC 4.2.1.17). Catalysed by enoyl-CoA hydratase: AD006_08995, AD006_11245, AD006_20125; 3-hydroxyacyl-CoA dehydrogenase / enoyl-CoA hydratase / 3-hydroxybutyryl-CoA epimerase: AD006_02565, AD006_31835.
Step 7: (S)-3-Hydroxytetradecanoyl-CoA <=> 3-Oxotetradecanoyl-CoA. (S)-3-Hydroxytetradecanoyl-CoA + NAD+ <=> 3-Oxotetradecanoyl-CoA + NADH (R04739, EC 1.1.1.35). Catalysed by 3-hydroxyacyl-CoA dehydrogenase / enoyl-CoA hydratase / 3-hydroxybutyryl-CoA epimerase: AD006_02565, AD006_31835.
Step 8: 3-Oxotetradecanoyl-CoA <=> Lauroyl-CoA + Acetyl-CoA. Lauroyl-CoA + Acetyl-CoA <=> CoA + 3-Oxotetradecanoyl-CoA (R03858, EC 2.3.1.16). Catalysed by acetyl-CoA acyltransferase: AD006_15935, AD006_27340, AD006_28160, AD006_31680.
Step 9: Lauroyl-CoA => 2-trans-Dodecenoyl-CoA. Lauroyl-CoA + FAD <=> 2-trans-Dodecenoyl-CoA + FADH2 (R03857, EC 1.3.8.7, 1.3.8.8). Catalysed by acyl-CoA dehydrogenase: AD006_00390, AD006_05350, AD006_07545, AD006_08455, AD006_15695, AD006_16065, AD006_17235, AD006_17630, AD006_18505, AD006_20165, AD006_28220, AD006_28485, AD006_28705, AD006_32105; long-chain-acyl-CoA dehydrogenase: AD006_22570, AD006_28150, AD006_31825.
Step 10: 2-trans-Dodecenoyl-CoA <=> (S)-3-Hydroxydodecanoyl-CoA. (S)-3-Hydroxydodecanoyl-CoA <=> 2-trans-Dodecenoyl-CoA + H2O (R04170, EC 4.2.1.17). Catalysed by enoyl-CoA hydratase: AD006_08995, AD006_11245, AD006_20125; 3-hydroxyacyl-CoA dehydrogenase / enoyl-CoA hydratase / 3-hydroxybutyryl-CoA epimerase: AD006_02565, AD006_31835.
Step 11: (S)-3-Hydroxydodecanoyl-CoA <=> 3-Oxododecanoyl-CoA. (S)-3-Hydroxydodecanoyl-CoA + NAD+ <=> 3-Oxododecanoyl-CoA + NADH + H+ (R04741, EC 1.1.1.35). Catalysed by 3-hydroxyacyl-CoA dehydrogenase / enoyl-CoA hydratase / 3-hydroxybutyryl-CoA epimerase: AD006_02565, AD006_31835.
Step 12: 3-Oxododecanoyl-CoA <=> Decanoyl-CoA + Acetyl-CoA. Decanoyl-CoA + Acetyl-CoA <=> CoA + 3-Oxododecanoyl-CoA (R04742, EC 2.3.1.16). Catalysed by acetyl-CoA acyltransferase: AD006_15935, AD006_27340, AD006_28160, AD006_31680.
Step 13: Decanoyl-CoA => trans-Dec-2-enoyl-CoA. Decanoyl-CoA + FAD <=> trans-Dec-2-enoyl-CoA + FADH2 (R04754, EC 1.3.8.7, 1.3.8.8). Catalysed by acyl-CoA dehydrogenase: AD006_00390, AD006_05350, AD006_07545, AD006_08455, AD006_15695, AD006_16065, AD006_17235, AD006_17630, AD006_18505, AD006_20165, AD006_28220, AD006_28485, AD006_28705, AD006_32105; long-chain-acyl-CoA dehydrogenase: AD006_22570, AD006_28150, AD006_31825.
Step 14: trans-Dec-2-enoyl-CoA <=> (S)-Hydroxydecanoyl-CoA. (S)-Hydroxydecanoyl-CoA <=> trans-Dec-2-enoyl-CoA + H2O (R04744, EC 4.2.1.17). Catalysed by enoyl-CoA hydratase: AD006_08995, AD006_11245, AD006_20125; 3-hydroxyacyl-CoA dehydrogenase / enoyl-CoA hydratase / 3-hydroxybutyryl-CoA epimerase: AD006_02565, AD006_31835.
Step 15: (S)-Hydroxydecanoyl-CoA <=> 3-Oxodecanoyl-CoA. Reaction R04743. No gene is listed for this step.
Step 16: 3-Oxodecanoyl-CoA <=> Octanoyl-CoA + Acetyl-CoA. Octanoyl-CoA + Acetyl-CoA <=> CoA + 3-Oxodecanoyl-CoA (R03778, EC 2.3.1.16). Catalysed by acetyl-CoA acyltransferase: AD006_15935, AD006_27340, AD006_28160, AD006_31680.
Step 17: Octanoyl-CoA => trans-Oct-2-enoyl-CoA. Octanoyl-CoA + FAD <=> trans-Oct-2-enoyl-CoA + FADH2 (R03777, EC 1.3.8.7, 1.3.8.8). Catalysed by acyl-CoA dehydrogenase: AD006_00390, AD006_05350, AD006_07545, AD006_08455, AD006_15695, AD006_16065, AD006_17235, AD006_17630, AD006_18505, AD006_20165, AD006_28220, AD006_28485, AD006_28705, AD006_32105; long-chain-acyl-CoA dehydrogenase: AD006_22570, AD006_28150, AD006_31825.
Step 18: trans-Oct-2-enoyl-CoA <=> (S)-3-Hydroxyoctanoyl-CoA. (S)-3-Hydroxyoctanoyl-CoA <=> trans-Oct-2-enoyl-CoA + H2O (R04746, EC 4.2.1.17). Catalysed by enoyl-CoA hydratase: AD006_08995, AD006_11245, AD006_20125; 3-hydroxyacyl-CoA dehydrogenase / enoyl-CoA hydratase / 3-hydroxybutyryl-CoA epimerase: AD006_02565, AD006_31835.
Step 19: (S)-3-Hydroxyoctanoyl-CoA <=> 3-Oxooctanoyl-CoA. (S)-3-Hydroxyoctanoyl-CoA + NAD+ <=> 3-Oxooctanoyl-CoA + NADH + H+ (R04745, EC 1.1.1.35). Catalysed by 3-hydroxyacyl-CoA dehydrogenase / enoyl-CoA hydratase / 3-hydroxybutyryl-CoA epimerase: AD006_02565, AD006_31835.
Step 20: 3-Oxooctanoyl-CoA <=> Hexanoyl-CoA + Acetyl-CoA. Hexanoyl-CoA + Acetyl-CoA <=> CoA + 3-Oxooctanoyl-CoA (R04747, EC 2.3.1.16). Catalysed by acetyl-CoA acyltransferase: AD006_15935, AD006_27340, AD006_28160, AD006_31680.
Step 21: Hexanoyl-CoA => trans-Hex-2-enoyl-CoA. Hexanoyl-CoA + FAD <=> trans-Hex-2-enoyl-CoA + FADH2 (R04751, EC 1.3.8.7, 1.3.8.8). Catalysed by acyl-CoA dehydrogenase: AD006_00390, AD006_05350, AD006_07545, AD006_08455, AD006_15695, AD006_16065, AD006_17235, AD006_17630, AD006_18505, AD006_20165, AD006_28220, AD006_28485, AD006_28705, AD006_32105; long-chain-acyl-CoA dehydrogenase: AD006_22570, AD006_28150, AD006_31825.
Step 22: trans-Hex-2-enoyl-CoA <=> (S)-Hydroxyhexanoyl-CoA. (S)-Hydroxyhexanoyl-CoA <=> trans-Hex-2-enoyl-CoA + H2O (R04749, EC 4.2.1.17). Catalysed by enoyl-CoA hydratase: AD006_08995, AD006_11245, AD006_20125; 3-hydroxyacyl-CoA dehydrogenase / enoyl-CoA hydratase / 3-hydroxybutyryl-CoA epimerase: AD006_02565, AD006_31835.
Step 23: (S)-Hydroxyhexanoyl-CoA <=> 3-Oxohexanoyl-CoA. (S)-Hydroxyhexanoyl-CoA + NAD+ <=> 3-Oxohexanoyl-CoA + NADH + H+ (R04748, EC 1.1.1.35). Catalysed by 3-hydroxyacyl-CoA dehydrogenase / enoyl-CoA hydratase / 3-hydroxybutyryl-CoA epimerase: AD006_02565, AD006_31835.
Step 24: 3-Oxohexanoyl-CoA <=> Butanoyl-CoA + Acetyl-CoA. Acetyl-CoA + Butanoyl-CoA <=> CoA + 3-Oxohexanoyl-CoA (R01177, EC 2.3.1.16, 2.3.1.9). Catalysed by acetyl-CoA C-acetyltransferase: AD006_01645, AD006_02570, AD006_04925, AD006_06850, AD006_07070, AD006_11105, AD006_31840, AD006_31865, AD006_31950, AD006_32025; acetyl-CoA acyltransferase: AD006_15935, AD006_27340, AD006_28160, AD006_31680.
Step 25: Butanoyl-CoA <=> Crotonoyl-CoA. Butanoyl-CoA + FAD <=> FADH2 + Crotonoyl-CoA (R01175, EC 1.3.8.7). Catalysed by acyl-CoA dehydrogenase: AD006_00390, AD006_05350, AD006_07545, AD006_08455, AD006_15695, AD006_16065, AD006_17235, AD006_17630, AD006_18505, AD006_20165, AD006_28220, AD006_28485, AD006_28705, AD006_32105.
Step 26: Crotonoyl-CoA <=> (S)-3-Hydroxybutanoyl-CoA. (S)-3-Hydroxybutanoyl-CoA <=> Crotonoyl-CoA + H2O (R03026, EC 4.2.1.17). Catalysed by enoyl-CoA hydratase: AD006_08995, AD006_11245, AD006_20125; 3-hydroxyacyl-CoA dehydrogenase / enoyl-CoA hydratase / 3-hydroxybutyryl-CoA epimerase: AD006_02565, AD006_31835.
Step 27: (S)-3-Hydroxybutanoyl-CoA <=> Acetoacetyl-CoA. (S)-3-Hydroxybutanoyl-CoA + NAD+ <=> Acetoacetyl-CoA + NADH + H+ (R01975, EC 1.1.1.35). Catalysed by 3-hydroxyacyl-CoA dehydrogenase / enoyl-CoA hydratase / 3-hydroxybutyryl-CoA epimerase: AD006_02565, AD006_31835.
Step 28: Acetoacetyl-CoA <=> Acetyl-CoA. 2 Acetyl-CoA <=> CoA + Acetoacetyl-CoA (R00238, EC 2.3.1.16, 2.3.1.9). Catalysed by acetyl-CoA C-acetyltransferase: AD006_01645, AD006_02570, AD006_04925, AD006_06850, AD006_07070, AD006_11105, AD006_31840, AD006_31865, AD006_31950, AD006_32025; acetyl-CoA acyltransferase: AD006_15935, AD006_27340, AD006_28160, AD006_31680.

Reaction sequence 2 (genes listed for only part of it)
Step 1: Acetyl-CoA => Malonyl-CoA. ATP + Acetyl-CoA + HCO3- <=> ADP + Orthophosphate + Malonyl-CoA (R00742, EC 6.4.1.2). Catalysed by acetyl-CoA carboxylase, biotin carboxylase subunit: AD006_19805; acetyl-CoA carboxylase biotin carboxyl carrier protein: AD006_19810, AD006_30000; acetyl-CoA/propionyl-CoA/long-chain acyl-CoA carboxylase, biotin carboxylase, biotin carboxyl carrier protein: AD006_00340, AD006_10090.
Step 2: Malonyl-CoA => Malonyl-[acyl-carrier protein]. Malonyl-CoA + Acyl-carrier protein <=> CoA + Malonyl-[acyl-carrier protein] (R01626, EC 2.3.1.39). Catalysed by [acyl-carrier-protein] S-malonyltransferase: AD006_25375.
Step 3: From the substrate of step 1: Acetyl-CoA => Acetyl-[acyl-carrier protein]. Reaction R01624. No gene is listed for this step.
Step 4: Acetyl-[acyl-carrier protein] + Malonyl-[acyl-carrier protein] => Acetoacetyl-[acp]. Acetyl-[acyl-carrier protein] + Malonyl-[acyl-carrier protein] <=> Acetoacetyl-[acp] + CO2 + Acyl-carrier protein (R04355, EC 2.3.1.179). Catalysed by 3-oxoacyl-[acyl-carrier-protein] synthase II: AD006_25390.
  Alternative to steps 3-4: Acetyl-CoA + Malonyl-[acyl-carrier protein] => Acetoacetyl-[acp]. Acetyl-CoA + Malonyl-[acyl-carrier protein] <=> Acetoacetyl-[acp] + CoA + CO2 (R10707, EC 2.3.1.180). Catalysed by 3-oxoacyl-[acyl-carrier-protein] synthase III: AD006_25380, AD006_27390.

Further reactions
  Acetoacetyl-[acp] => (3R)-3-Hydroxybutanoyl-[acyl-carrier protein]. (3R)-3-Hydroxybutanoyl-[acyl-carrier protein] + NADP+ <=> Acetoacetyl-[acp] + NADPH + H+ (R04533, EC 1.1.1.100). Catalysed by 3-oxoacyl-[acyl-carrier protein] reductase: AD006_04495, fabG (AD006_06855), AD006_15150, AD006_15665, AD006_17960, AD006_19625, AD006_20245, AD006_24705, AD006_28195, AD006_29150, AD006_31660, AD006_31975.
  Butyryl-[acp] + Malonyl-[acyl-carrier protein] => 3-Oxohexanoyl-[acp]. Butyryl-[acp] + Malonyl-[acyl-carrier protein] <=> 3-Oxohexanoyl-[acp] + CO2 + Acyl-carrier protein (R04952, EC 2.3.1.179). Catalysed by 3-oxoacyl-[acyl-carrier-protein] synthase II: AD006_25390.
  3-Oxohexanoyl-[acp] => (3R)-3-Hydroxyhexanoyl-[acyl-carrier protein]. (3R)-3-Hydroxyhexanoyl-[acyl-carrier protein] + NADP+ <=> 3-Oxohexanoyl-[acp] + NADPH + H+ (R04953, EC 1.1.1.100). Catalysed by 3-oxoacyl-[acyl-carrier protein] reductase: AD006_04495, fabG, AD006_15150, AD006_15665, AD006_17960, AD006_19625, AD006_20245, AD006_24705, AD006_28195, AD006_29150, AD006_31660, AD006_31975.
  Hexanoyl-[acp] + Malonyl-[acyl-carrier protein] => 3-Oxooctanoyl-[acp]. Hexanoyl-[acp] + Malonyl-[acyl-carrier protein] <=> 3-Oxooctanoyl-[acp] + CO2 + Acyl-carrier protein (R04957, EC 2.3.1.179). Catalysed by 3-oxoacyl-[acyl-carrier-protein] synthase II: AD006_25390.
  3-Oxooctanoyl-[acp] => (3R)-3-Hydroxyoctanoyl-[acyl-carrier protein]. (3R)-3-Hydroxyoctanoyl-[acyl-carrier protein] + NADP+ <=> 3-Oxooctanoyl-[acp] + NADPH + H+ (R04536, EC 1.1.1.100). Catalysed by 3-oxoacyl-[acyl-carrier protein] reductase: AD006_04495, fabG, AD006_15150, AD006_15665, AD006_17960, AD006_19625, AD006_20245, AD006_24705, AD006_28195, AD006_29150, AD006_31660, AD006_31975.
  Octanoyl-[acp] + Malonyl-[acyl-carrier protein] => 3-Oxodecanoyl-[acp]. Octanoyl-[acp] + Malonyl-[acyl-carrier protein] <=> 3-Oxodecanoyl-[acp] + CO2 + Acyl-carrier protein (R04960, EC 2.3.1.179). Catalysed by 3-oxoacyl-[acyl-carrier-protein] synthase II: AD006_25390.
  3-Oxodecanoyl-[acp] => (3R)-3-Hydroxydecanoyl-[acyl-carrier protein]. (3R)-3-Hydroxydecanoyl-[acyl-carrier protein] + NADP+ <=> 3-Oxodecanoyl-[acp] + NADPH (R04534, EC 1.1.1.100). Catalysed by 3-oxoacyl-[acyl-carrier protein] reductase: AD006_04495, fabG, AD006_15150, AD006_15665, AD006_17960, AD006_19625, AD006_20245, AD006_24705, AD006_28195, AD006_29150, AD006_31660, AD006_31975.
  Decanoyl-[acp] + Malonyl-[acyl-carrier protein] => 3-Oxododecanoyl-[acp]. Decanoyl-[acp] + Malonyl-[acyl-carrier protein] <=> 3-Oxododecanoyl-[acp] + CO2 + Acyl-carrier protein (R04963, EC 2.3.1.179). Catalysed by 3-oxoacyl-[acyl-carrier-protein] synthase II: AD006_25390.
  3-Oxododecanoyl-[acp] => (3R)-3-Hydroxydodecanoyl-[acyl-carrier protein]. (3R)-3-Hydroxydodecanoyl-[acyl-carrier protein] + NADP+ <=> 3-Oxododecanoyl-[acp] + NADPH + H+ (R04964, EC 1.1.1.100). Catalysed by 3-oxoacyl-[acyl-carrier protein] reductase: AD006_04495, fabG, AD006_15150, AD006_15665, AD006_17960, AD006_19625, AD006_20245, AD006_24705, AD006_28195, AD006_29150, AD006_31660, AD006_31975.
  Dodecanoyl-[acyl-carrier protein] + Malonyl-[acyl-carrier protein] => 3-Oxotetradecanoyl-[acp]. Dodecanoyl-[acyl-carrier protein] + Malonyl-[acyl-carrier protein] <=> 3-Oxotetradecanoyl-[acp] + CO2 + Acyl-carrier protein (R04726, EC 2.3.1.179). Catalysed by 3-oxoacyl-[acyl-carrier-protein] synthase II: AD006_25390.
  3-Oxotetradecanoyl-[acp] => (3R)-3-Hydroxytetradecanoyl-[acyl-carrier protein]. (3R)-3-Hydroxytetradecanoyl-[acyl-carrier protein] + NADP+ <=> 3-Oxotetradecanoyl-[acp] + NADPH + H+ (R04566, EC 1.1.1.100). Catalysed by 3-oxoacyl-[acyl-carrier protein] reductase: AD006_04495, fabG, AD006_15150, AD006_15665, AD006_17960, AD006_19625, AD006_20245, AD006_24705, AD006_28195, AD006_29150, AD006_31660, AD006_31975.
  Tetradecanoyl-[acp] + Malonyl-[acyl-carrier protein] => 3-Oxohexadecanoyl-[acp]. Tetradecanoyl-[acp] + Malonyl-[acyl-carrier protein] <=> 3-Oxohexadecanoyl-[acp] + CO2 + Acyl-carrier protein (R04968, EC 2.3.1.179). Catalysed by 3-oxoacyl-[acyl-carrier-protein] synthase II: AD006_25390.
  3-Oxohexadecanoyl-[acp] => (3R)-3-Hydroxypalmitoyl-[acyl-carrier protein]. (3R)-3-Hydroxypalmitoyl-[acyl-carrier protein] + NADP+ <=> 3-Oxohexadecanoyl-[acp] + NADPH + H+ (R04543, EC 1.1.1.100). Catalysed by 3-oxoacyl-[acyl-carrier protein] reductase: AD006_04495, fabG, AD006_15150, AD006_15665, AD006_17960, AD006_19625, AD006_20245, AD006_24705, AD006_28195, AD006_29150, AD006_31660, AD006_31975.
  Hexadecanoic acid => Palmitoyl-CoA. ATP + Hexadecanoic acid + CoA <=> AMP + Palmitoyl-CoA + Diphosphate (R01280, EC 6.2.1.3). Catalysed by long-chain-fatty-acid---CoA ligase: AD006_04920, AD006_08680, AD006_09330, AD006_17620, AD006_21220, AD006_23405, AD006_32000.
  Hexadecanoyl-[acp] => 3-Oxostearoyl-[acp]. Hexadecanoyl-[acp] + Malonyl-[acyl-carrier protein] <=> 3-Oxostearoyl-[acp] + Acyl-carrier protein + CO2 (R07762, EC 2.3.1.179). Catalysed by 3-oxoacyl-[acyl-carrier-protein] synthase II: AD006_25390.
  3-Oxostearoyl-[acp] => (3R)-3-Hydroxyoctadecanoyl-[acyl-carrier protein]. 3-Oxostearoyl-[acp] + NADPH + H+ <=> (3R)-3-Hydroxyoctadecanoyl-[acyl-carrier protein] + NADP+ (R07763, EC 1.1.1.100). Catalysed by 3-oxoacyl-[acyl-carrier protein] reductase: AD006_04495, fabG, AD006_15150, AD006_15665, AD006_17960, AD006_19625, AD006_20245, AD006_24705, AD006_28195, AD006_29150, AD006_31660, AD006_31975.
  Links Stearoyl-CoA and Oleoyl-CoA. Stearoyl-CoA + 2 Ferrocytochrome b5 + Oxygen + 2 H+ <=> Oleoyl-CoA + 2 Ferricytochrome b5 + 2 H2O (R02222, EC 1.14.19.1). Catalysed by stearoyl-CoA desaturase (Delta-9 desaturase): AD006_10705, AD006_17325.
  Links Stearoyl-CoA and Oleoyl-CoA. Stearoyl-CoA + NADPH + H+ + Oxygen <=> Oleoyl-CoA + NADP+ + 2 H2O (R12048, EC 1.14.19.-). Catalysed by NADPH-dependent stearoyl-CoA 9-desaturase: AD006_13215, AD006_24560; stearoyl-CoA 9-desaturase NADPH oxidoreductase: AD006_13210, AD006_24565.

The pathway described above: Fatty acid metabolism - Pseudonocardia sp. EC080610-09
KEGG pathway pseq01212
Class: Pathway map

Modules complete in this genome
  beta-Oxidation, acyl-CoA synthesis (M00086)
  beta-Oxidation (M00087)
